Degradation of aromatic compounds - Chlorobaculum limnaeum
KEGG pathway clz01220
Organism: Chlorobaculum limnaeum (Prokaryotes > Bacteria > Chlorobiota > Chlorobaculum)
Genes are placed on KEGG's reference pathway by orthology. The organism may not use every step.
Class: Pathway map

[Reactions]
1-Hydroxymethylnaphthalene => 1-Naphthaldehyde. 1-Hydroxymethylnaphthalene + NAD+ <=> 1-Naphthaldehyde + NADH + H+ (R06917, EC 1.1.1.1). Catalysed by alcohol dehydrogenase, propanol-preferring: BIU88_04570.
(2-Naphthyl)methanol => 2-Naphthaldehyde. (2-Naphthyl)methanol + NAD+ <=> 2-Naphthaldehyde + NADH + H+ (R06927, EC 1.1.1.1). Catalysed by alcohol dehydrogenase, propanol-preferring: BIU88_04570.
